Organism: Homo sapiens
Category: Metabolic

## Description
A triglyceride (TG, triacylglycerol, TAG, or triacylglyceride) is an ester derived from glycerol and three fatty acids. Triglycerides are the main constituents of body fat in humans and other animals, as well as vegetable fat. They are also present in the blood to enable the bidirectional transference of adipose fat and blood glucose from the liver, and are a major component of human skin oils. (Wikipedia) De novo biosynthesis of triglycerides is also known as the phosphatidic acid pathway, and it is mainly associated with the liver and adipose tissue. All membrane-localized enzymes are coloured dark green in the image. First, dihydroxyacetone phosphate (or glycerone phosphate) from glycolysis is used by the cytosolic enzyme glycerol-3-phosphate dehydrogenase [NAD(+)] to synthesize sn-glycerol 3-phosphate. Second, the mitochondrial outer membrane enzyme glycerol-3-phosphate acyltransferase esterifies an acyl-group to the sn-1 position of sn-glycerol 3-phosphate to form 1-acyl-sn-glycerol 3-phosphate (lysophosphatidic acid or LPA). The next three steps are localized to the endoplasmic reticulum membrane. The enzyme 1-acyl-sn-glycerol-3-phosphate acyltransferase converts LPA into phosphatidic acid (1,2-diacyl-sn-glycerol 3-phosphate) by esterifying an acyl-group to the sn-2 position of the glycerol backbone. Next, magnesium-dependent phosphatidate phosphatase catalyzes the conversion of phosphatidic acid into diacylglycerol. Last, the enzyme diacylglycerol O-acyltransferase synthesizes triacylglycerol from diacylglycerol and a fatty acyl-CoA.

## Reactions and transport
1. NADH + Dihydroxyacetone phosphate + Hydrogen Ion => NAD + Glycerol 3-phosphate; enzyme: Glycerol-3-phosphate dehydrogenase [NAD(+)], cytoplasmic (GPD1)
2. Anteisopentacosanoyl-CoA + Glycerol 3-phosphate => Coenzyme A + LPA(a-25:0/0:0); enzyme: Glycerol-3-phosphate acyltransferase 1, mitochondrial (GPAM)
3. LPA(a-25:0/0:0) + Anteisotridecanoyl-CoA => Coenzyme A + PA(a-25:0/a-13:0); enzyme: 1-acyl-sn-glycerol-3-phosphate acyltransferase alpha (AGPAT1)
4. PA(a-25:0/a-13:0) + Water => DG(a-25:0/a-13:0/0:0) + Phosphate; enzyme: Phosphatidate phosphatase LPIN1 (LPIN1)
5. Tridecanoyl-CoA + DG(a-25:0/a-13:0/0:0) => TG(a-25:0/a-13:0/13:0) + Coenzyme A; enzyme: Diacylglycerol O-acyltransferase 1 (DGAT1)

## Linked pathways
Glycolysis via Dihydroxyacetone phosphate

## Proteins
Glycerol-3-phosphate acyltransferase 1, mitochondrial (GPAM, Q9HCL2); Glycerol-3-phosphate dehydrogenase [NAD(+)], cytoplasmic (GPD1, P21695); 1-acyl-sn-glycerol-3-phosphate acyltransferase alpha (AGPAT1, Q99943); Diacylglycerol O-acyltransferase 1 (DGAT1, O75907); Phosphatidate phosphatase LPIN1 (LPIN1, Q14693)

## Metabolites
Anteisopentacosanoyl-CoA; Anteisotridecanoyl-CoA; Coenzyme A; DG(a-25:0/a-13:0/0:0); Dihydroxyacetone phosphate; Glycerol 3-phosphate; Hydrogen Ion; LPA(a-25:0/0:0); NAD; NADH; PA(a-25:0/a-13:0); Phosphate; TG(a-25:0/a-13:0/13:0); Tridecanoyl-CoA; Water

## References
PMID 18238778, PMID 21873652, PMID 16214399, PMID 8944226, PMID 24549054, PMID 7772607, PMID 14702039, PMID 17974005

Pathway: De Novo Triacylglycerol Biosynthesis TG(a-25:0/a-13:0/13:0) (SMP0039114, PW040018)